Fatty acid metabolism - Bernardetia aquimarina
KEGG pathway ber01212
Organism: Bernardetia aquimarina (Prokaryotes > Bacteria > Bacteroidota > Bernardetia)
Derived from the reference map by orthology, which does not show that the pathway is active here.
Only part of this genome's gene assignments is listed here.
Class: Pathway map

## Reactions
* Acetyl-[acyl-carrier protein] + Malonyl-[acyl-carrier protein] => Acetoacetyl-[acp]. Acetyl-[acyl-carrier protein] + Malonyl-[acyl-carrier protein] <=> Acetoacetyl-[acp] + CO2 + Acyl-carrier protein (R04355, EC 2.3.1.179). Catalysed by 3-oxoacyl-[acyl-carrier-protein] synthase II: fabF (ACE193_14525).
* Butyryl-[acp] + Malonyl-[acyl-carrier protein] => 3-Oxohexanoyl-[acp]. Butyryl-[acp] + Malonyl-[acyl-carrier protein] <=> 3-Oxohexanoyl-[acp] + CO2 + Acyl-carrier protein (R04952, EC 2.3.1.179). Catalysed by 3-oxoacyl-[acyl-carrier-protein] synthase II: fabF.
* Hexanoyl-[acp] + Malonyl-[acyl-carrier protein] => 3-Oxooctanoyl-[acp]. Hexanoyl-[acp] + Malonyl-[acyl-carrier protein] <=> 3-Oxooctanoyl-[acp] + CO2 + Acyl-carrier protein (R04957, EC 2.3.1.179). Catalysed by 3-oxoacyl-[acyl-carrier-protein] synthase II: fabF.
* Octanoyl-[acp] + Malonyl-[acyl-carrier protein] => 3-Oxodecanoyl-[acp]. Octanoyl-[acp] + Malonyl-[acyl-carrier protein] <=> 3-Oxodecanoyl-[acp] + CO2 + Acyl-carrier protein (R04960, EC 2.3.1.179). Catalysed by 3-oxoacyl-[acyl-carrier-protein] synthase II: fabF.
* Decanoyl-[acp] + Malonyl-[acyl-carrier protein] => 3-Oxododecanoyl-[acp]. Decanoyl-[acp] + Malonyl-[acyl-carrier protein] <=> 3-Oxododecanoyl-[acp] + CO2 + Acyl-carrier protein (R04963, EC 2.3.1.179). Catalysed by 3-oxoacyl-[acyl-carrier-protein] synthase II: fabF.
* Dodecanoyl-[acyl-carrier protein] + Malonyl-[acyl-carrier protein] => 3-Oxotetradecanoyl-[acp]. Dodecanoyl-[acyl-carrier protein] + Malonyl-[acyl-carrier protein] <=> 3-Oxotetradecanoyl-[acp] + CO2 + Acyl-carrier protein (R04726, EC 2.3.1.179). Catalysed by 3-oxoacyl-[acyl-carrier-protein] synthase II: fabF.
* Tetradecanoyl-[acp] + Malonyl-[acyl-carrier protein] => 3-Oxohexadecanoyl-[acp]. Tetradecanoyl-[acp] + Malonyl-[acyl-carrier protein] <=> 3-Oxohexadecanoyl-[acp] + CO2 + Acyl-carrier protein (R04968, EC 2.3.1.179). Catalysed by 3-oxoacyl-[acyl-carrier-protein] synthase II: fabF.
* Acetyl-CoA => Malonyl-CoA. ATP + Acetyl-CoA + HCO3- <=> ADP + Orthophosphate + Malonyl-CoA (R00742, EC 6.4.1.2). Catalysed by acetyl-CoA carboxylase, biotin carboxylase subunit: accC (ACE193_20970); acetyl-CoA carboxylase carboxyl transferase subunit beta: accD (ACE193_12745).
* Hexadecanoyl-[acp] => 3-Oxostearoyl-[acp]. Hexadecanoyl-[acp] + Malonyl-[acyl-carrier protein] <=> 3-Oxostearoyl-[acp] + Acyl-carrier protein + CO2 (R07762, EC 2.3.1.179). Catalysed by 3-oxoacyl-[acyl-carrier-protein] synthase II: fabF.
